One subsystem of BiGGr 562_50417, a genome-scale metabolic model of Escherichia coli (genome 562.50417): 131 reactions and 105 genes.
The model file names no subsystems; reactions are grouped by the subsystem or pathway that their identifiers have in BiGG, VMH, KEGG or MetaCyc, so a group may be only a fragment of its pathway.

1. N-acetylmuramate transport via diffusion (extracellular to periplasm)
   N-Acetylmuramate [extracellular space] -> N-Acetylmuramate [periplasm]
   Genes: IFLNKPJJ_03542 or IFLNKPJJ_02856 or IFLNKPJJ_02442 or IFLNKPJJ_01639

2. N-acetylmuramate transport via PEP:Pyr PTS (periplasm)
   N-Acetylmuramate [periplasm] + phosphonatoenolpyruvate [cytosol] -> N-acetyl-beta-muramate 6-phosphate [cytosol] + pyruvate [cytosol]
   Genes: IFLNKPJJ_01445 and IFLNKPJJ_01446 and IFLNKPJJ_01447 and IFLNKPJJ_01434

3. Nitrate reductase (Ubiquinol-8)
   nitrate [periplasm] + ubiquinol-8 [cytosol] -> water [periplasm] + nitrite [periplasm] + ubiquinone-8 [cytosol]
   Genes: IFLNKPJJ_01650 and IFLNKPJJ_01653 and IFLNKPJJ_01651 and IFLNKPJJ_01649 and IFLNKPJJ_01652

4. Nitrite Reductase (Menaquinole-8, periplasm)
   2 hydron [periplasm] + 3 menaquinol-8 [cytosol] + nitrite [periplasm] -> 2 water [periplasm] + 3 menaquinone-8 [cytosol] + ammonium [periplasm]
   Genes: IFLNKPJJ_04184 and IFLNKPJJ_04183 and IFLNKPJJ_04182 and IFLNKPJJ_04181

5. DsbA protein reoxidation reaction (anaerobic)
   Periplasmic protein disulfide isomerase I (reduced) [periplasm] + menaquinone-8 [cytosol] -> Periplasmic protein disulfide isomerase I (oxidized) [periplasm] + menaquinol-8 [cytosol]
   Genes: IFLNKPJJ_02610 and IFLNKPJJ_04437

6. Nitrate reductase (Menaquinol-8) (periplasm)
   2 hydron [cytosol] + menaquinol-8 [cytosol] + nitrate [cytosol] -> water [cytosol] + 2 hydron [periplasm] + menaquinone-8 [cytosol] + nitrite [cytosol]
   Genes: (IFLNKPJJ_02357 and IFLNKPJJ_02356 and IFLNKPJJ_02358 and IFLNKPJJ_02359) or (IFLNKPJJ_02565 and IFLNKPJJ_02562 and IFLNKPJJ_02563 and IFLNKPJJ_02564)

7. thymidine transport in via proton symport (periplasm)
   hydron [periplasm] + thymidine [periplasm] <-> hydron [cytosol] + thymidine [cytosol]
   Genes: IFLNKPJJ_01457

8. adenosine transport in via proton symport (periplasm)
   adenosine [periplasm] + hydron [periplasm] <-> adenosine [cytosol] + hydron [cytosol]
   Genes: IFLNKPJJ_01457

9. cytidine transport in via proton symport (periplasm)
   cytidine [periplasm] + hydron [periplasm] <-> cytidine [cytosol] + hydron [cytosol]
   Genes: IFLNKPJJ_01457

10. Nitrate reductase (Ubiquinol-8) (periplasm)
   2 hydron [cytosol] + nitrate [cytosol] + ubiquinol-8 [cytosol] -> water [cytosol] + 2 hydron [periplasm] + nitrite [cytosol] + ubiquinone-8 [cytosol]
   Genes: (IFLNKPJJ_02357 and IFLNKPJJ_02356 and IFLNKPJJ_02358 and IFLNKPJJ_02359) or (IFLNKPJJ_02565 and IFLNKPJJ_02562 and IFLNKPJJ_02563 and IFLNKPJJ_02564)

11. Coprogen transport via ton system (extracellular)
   Coprogen [extracellular space] + hydron [periplasm] -> Coprogen [periplasm] + hydron [cytosol]
   Genes: IFLNKPJJ_02684 and IFLNKPJJ_02539 and IFLNKPJJ_00784 and IFLNKPJJ_00783

12. Coprogen transport via ABC system (periplasm)
   ATP(4-) [cytosol] + Coprogen [periplasm] + water [cytosol] -> ADP(3-) [cytosol] + Coprogen [cytosol] + hydron [cytosol] + hydrogenphosphate [cytosol]
   Genes: IFLNKPJJ_03636 and IFLNKPJJ_03634 and IFLNKPJJ_03635

13. Ferric-dicitrate transport via ton system (extracellular)
   Fe(III)dicitrate [extracellular space] + hydron [periplasm] -> Fe(III)dicitrate [periplasm] + hydron [cytosol]
   Genes: IFLNKPJJ_02539 and IFLNKPJJ_00784 and IFLNKPJJ_00783 and IFLNKPJJ_03956

14. Iron transport from ferric-dicitrate via ABC system (periplasm)
   ATP(4-) [cytosol] + Fe(III)dicitrate [periplasm] + water [cytosol] -> ADP(3-) [cytosol] + 2 citrate(3-) [cytosol] + iron(3+) [cytosol] + hydron [cytosol] + hydrogenphosphate [cytosol]
   Genes: IFLNKPJJ_03960 and IFLNKPJJ_03959 and IFLNKPJJ_03958 and IFLNKPJJ_03957

15. Fe-enterobactin transport via ton system (extracellular)
   Fe-enterobactin [extracellular space] + hydron [periplasm] -> Fe-enterobactin [periplasm] + hydron [cytosol]
   Genes: IFLNKPJJ_03278 and IFLNKPJJ_02539 and IFLNKPJJ_00784 and IFLNKPJJ_00783

16. Fe-enterobactin transport via ABC system (periplasm)
   ATP(4-) [cytosol] + Fe-enterobactin [periplasm] + water [cytosol] -> ADP(3-) [cytosol] + Fe-enterobactin [cytosol] + hydron [cytosol] + hydrogenphosphate [cytosol]
   Genes: IFLNKPJJ_03272 and IFLNKPJJ_03269 and IFLNKPJJ_03271 and IFLNKPJJ_03273

17. Ferroxamine (minus Fe3) secretion (to extracellular)
   Ferroxamine minus Fe(3) [periplasm] + hydron [periplasm] -> Ferroxamine minus Fe(3) [extracellular space] + hydron [cytosol]

18. Fe(III)hydroxamate unloaded secretion (extracellular)
   Fe(III)hydoxamate, unloaded [periplasm] + hydron [periplasm] -> Fe(III)hydoxamate, unloaded [extracellular space] + hydron [cytosol]

19. Ferroxamine (minus Fe3) secretion (to periplasm)
   Ferroxamine minus Fe(3) [cytosol] + hydron [periplasm] -> Ferroxamine minus Fe(3) [periplasm] + hydron [cytosol]

20. Ferrichrome (minus Fe) secretion (to periplasm)
   Ferrichrome minus Fe(III) [cytosol] + hydron [periplasm] -> Ferrichrome minus Fe(III) [periplasm] + hydron [cytosol]

21. Ferrichrome (minus Fe) secretion (to extracellular)
   Ferrichrome minus Fe(III) [periplasm] + hydron [periplasm] -> Ferrichrome minus Fe(III) [extracellular space] + hydron [cytosol]

22. Nitrite Reductase (Ubiquinole-8, periplasm)
   2 hydron [periplasm] + nitrite [periplasm] + 3 ubiquinol-8 [cytosol] -> 2 water [periplasm] + ammonium [periplasm] + 3 ubiquinone-8 [cytosol]
   Genes: IFLNKPJJ_04184 and IFLNKPJJ_04183 and IFLNKPJJ_04182 and IFLNKPJJ_04181

23. GlcNAc-anhMurNAc tripeptide transport in via proton symport (periplasm)
   N-Acetyl-D-glucosamine(anhydrous)N-Acetylmuramyl-tripeptide [periplasm] + hydron [periplasm] -> N-Acetyl-D-glucosamine(anhydrous)N-Acetylmuramyl-tripeptide [cytosol] + hydron [cytosol]
   Genes: IFLNKPJJ_03398

24. GlcNAc-anhMurNAc tetrapeptide transport in via proton symport (periplasm)
   N-Acetyl-D-glucosamine(anhydrous)N-Acetylmuramyl-tetrapeptide [periplasm] + hydron [periplasm] -> N-Acetyl-D-glucosamine(anhydrous)N-Acetylmuramyl-tetrapeptide [cytosol] + hydron [cytosol]
   Genes: IFLNKPJJ_03398

25. GlcNAc-anhMurNAc transport in via proton symport (periplasm)
   N-Acetyl-D-glucosamine(anhydrous)N-Acetylmuramic acid [periplasm] + hydron [periplasm] -> N-Acetyl-D-glucosamine(anhydrous)N-Acetylmuramic acid [cytosol] + hydron [cytosol]
   Genes: IFLNKPJJ_03398

26. Coprogen unloaded secretion
   Coprogen unloaded (no Fe(III)) [cytosol] + hydron [periplasm] -> Coprogen unloaded (no Fe(III)) [periplasm] + hydron [cytosol]

27. Coprogen unloaded secretion (extracellular)
   Coprogen unloaded (no Fe(III)) [periplasm] + hydron [periplasm] -> Coprogen unloaded (no Fe(III)) [extracellular space] + hydron [cytosol]

28. Aerobactin transport via ton system (extracellular)
   Aerobactin [extracellular space] + hydron [periplasm] -> Aerobactin [periplasm] + hydron [cytosol]

29. Aerobactin transport via ABC system (periplasm)
   Aerobactin [periplasm] + ATP(4-) [cytosol] + water [cytosol] -> ADP(3-) [cytosol] + Aerobactin [cytosol] + hydron [cytosol] + hydrogenphosphate [cytosol]
   Genes: IFLNKPJJ_03636 and IFLNKPJJ_03634 and IFLNKPJJ_03635

30. Fe(III)hydroxamate unloaded secretion
   Fe(III)hydoxamate, unloaded [cytosol] + hydron [periplasm] -> Fe(III)hydoxamate, unloaded [periplasm] + hydron [cytosol]

31. Ferric 2,3-dihydroxybenzoylserine transport via ton system (extracellular)
   Ferric 2,3-dihydroxybenzoylserine [extracellular space] + hydron [periplasm] -> Ferric 2,3-dihydroxybenzoylserine [periplasm] + hydron [cytosol]
   Genes: (IFLNKPJJ_02539 and IFLNKPJJ_00784 and IFLNKPJJ_00783 and IFLNKPJJ_03012) or (IFLNKPJJ_02539 and IFLNKPJJ_00784 and IFLNKPJJ_00783 and IFLNKPJJ_01701)

32. 2,3-diaminopropionate transport in via proton symport
   2,3-diaminopropionate [periplasm] + hydron [periplasm] -> 2,3-diaminopropionate [cytosol] + hydron [cytosol]

33. Fusidic acid transport via TolC system
   Fusidic acid [periplasm] + hydron [periplasm] -> Fusidic acid [extracellular space] + hydron [cytosol]
   Genes: (IFLNKPJJ_03369 and IFLNKPJJ_00754 and IFLNKPJJ_03370) or (IFLNKPJJ_03369 and IFLNKPJJ_00754 and IFLNKPJJ_01401)

34. Fusidic acid transport via diffusion (extracellular to periplasm)
   Fusidic acid [extracellular space] <-> Fusidic acid [periplasm]
   Genes: IFLNKPJJ_01639 or IFLNKPJJ_02856 or IFLNKPJJ_02442 or IFLNKPJJ_03542

35. Indole transport via proton symport, irreversible (periplasm)
   hydron [periplasm] + 3H-indole [periplasm] -> hydron [cytosol] + 3H-indole [cytosol]
   Genes: IFLNKPJJ_00624

36. 1-O-methyl-Beta-D-glucuronate transport via proton symport (periplasm)
   hydron [periplasm] + 1-O-methyl-Beta-D-glucuronate [periplasm] -> hydron [cytosol] + 1-O-methyl-Beta-D-glucuronate [cytosol]
   Genes: IFLNKPJJ_02204

37. Ferrichrome transport via ton system (extracellular)
   Ferrichrome [extracellular space] + hydron [periplasm] -> Ferrichrome [periplasm] + hydron [cytosol]
   Genes: GAP

38. Ferrichrome transport via ABC system (periplasm)
   ATP(4-) [cytosol] + Ferrichrome [periplasm] + water [cytosol] -> ADP(3-) [cytosol] + Ferrichrome [cytosol] + hydron [cytosol] + hydrogenphosphate [cytosol]
   Genes: IFLNKPJJ_03634 and IFLNKPJJ_03635 and IFLNKPJJ_03636

39. Fe(III)hydroxamine transport via ton system (extracellular)
   Fe(III)hydroxamate [extracellular space] + hydron [periplasm] -> Fe(III)hydroxamate [periplasm] + hydron [cytosol]
   Genes: GAP

40. Ferric-dicitrate transport via ABC system (periplasm)
   ATP(4-) [cytosol] + Fe(III)hydroxamate [periplasm] + water [cytosol] -> ADP(3-) [cytosol] + Fe(III)hydroxamate [cytosol] + hydron [cytosol] + hydrogenphosphate [cytosol]
   Genes: IFLNKPJJ_03636 and IFLNKPJJ_03635 and IFLNKPJJ_03634

41. Ferroxamine transport via ton system (extracellular)
   Generic ferrioxamine-Fe-III [extracellular space] + hydron [periplasm] -> Generic ferrioxamine-Fe-III [periplasm] + hydron [cytosol]
   Genes: GAP

42. Ferroxamine transport via ABC system (periplasm)
   ATP(4-) [cytosol] + Generic ferrioxamine-Fe-III [periplasm] + water [cytosol] -> ADP(3-) [cytosol] + Generic ferrioxamine-Fe-III [cytosol] + hydron [cytosol] + hydrogenphosphate [cytosol]
   Genes: IFLNKPJJ_03635 and IFLNKPJJ_03634 and IFLNKPJJ_03636

43. Nitrate reductase (Menaquinol-8) (periplasm)
   menaquinol-8 [cytosol] + nitrate [periplasm] -> water [periplasm] + menaquinone-8 [cytosol] + nitrite [periplasm]
   Genes: IFLNKPJJ_01649 and IFLNKPJJ_01652 and IFLNKPJJ_01653

44. L-ascorbate transport via PEP:Pyr PTS (periplasm)
   L-ascorbic acid [periplasm] + phosphonatoenolpyruvate [cytosol] -> L-ascorbate-6-phosphate [cytosol] + pyruvate [cytosol]
   Genes: IFLNKPJJ_04045 and IFLNKPJJ_04047 and IFLNKPJJ_01447 and IFLNKPJJ_01446 and IFLNKPJJ_04046

45. Maltotriose transport via diffusion (extracellular to periplasm) irreversible
   Maltotriose [extracellular space] -> Maltotriose [periplasm]
   Genes: IFLNKPJJ_04239

46. Maltotriose transport via ABC system (periplasm)
   ATP(4-) [cytosol] + water [cytosol] + Maltotriose [periplasm] -> ADP(3-) [cytosol] + hydron [cytosol] + Maltotriose [cytosol] + hydrogenphosphate [cytosol]
   Genes: IFLNKPJJ_04242 and IFLNKPJJ_04240 and IFLNKPJJ_04243 and IFLNKPJJ_04244

47. MaltotetraoseMaltotriose transport via diffusion (extracellular to periplasm) irreversible
   Maltotetraose [extracellular space] -> Maltotetraose [periplasm]
   Genes: IFLNKPJJ_04239

48. Maltotetraose transport via ABC system (periplasm)
   ATP(4-) [cytosol] + water [cytosol] + Maltotetraose [periplasm] -> ADP(3-) [cytosol] + hydron [cytosol] + Maltotetraose [cytosol] + hydrogenphosphate [cytosol]
   Genes: IFLNKPJJ_04243 and IFLNKPJJ_04244 and IFLNKPJJ_04242 and IFLNKPJJ_04240

49. MaltopentaoseMaltotriose transport via diffusion (extracellular to periplasm) irreversible
   Maltopentaose [extracellular space] -> Maltopentaose [periplasm]
   Genes: IFLNKPJJ_04239

50. Maltopentaose transport via ABC system (periplasm)
   ATP(4-) [cytosol] + water [cytosol] + Maltopentaose [periplasm] -> ADP(3-) [cytosol] + hydron [cytosol] + Maltopentaose [cytosol] + hydrogenphosphate [cytosol]
   Genes: IFLNKPJJ_04240 and IFLNKPJJ_04244 and IFLNKPJJ_04243 and IFLNKPJJ_04242

51. Thiosulfate transport via diffusion (extracellular to periplasm)
   Thiosulfate [extracellular space] <-> Thiosulfate [periplasm]
   Genes: IFLNKPJJ_03542 or IFLNKPJJ_02856 or IFLNKPJJ_02442 or IFLNKPJJ_01639

52. Thiosulfate transport via ABC system (periplasm)
   ATP(4-) [cytosol] + water [cytosol] + Thiosulfate [periplasm] -> ADP(3-) [cytosol] + hydron [cytosol] + hydrogenphosphate [cytosol] + Thiosulfate [cytosol]
   Genes: (IFLNKPJJ_01440 and IFLNKPJJ_01441 and IFLNKPJJ_01439 and IFLNKPJJ_04376) or (IFLNKPJJ_01441 and IFLNKPJJ_01438 and IFLNKPJJ_01439 and IFLNKPJJ_01440)

53. Lipid (cold) A transport via ABC system (periplasm)
   ATP(4-) [cytosol] + water [cytosol] + Cold adapted KDO(2)-lipid (A) [cytosol] -> ADP(3-) [cytosol] + hydron [cytosol] + Cold adapted KDO(2)-lipid (A) [periplasm] + hydrogenphosphate [cytosol]
   Genes: IFLNKPJJ_02871

54. Cold lipid A transport via ABC system (periplasm to extracellular)
   ATP(4-) [cytosol] + water [cytosol] + Cold adapted KDO(2)-lipid (A) [periplasm] -> ADP(3-) [cytosol] + hydron [cytosol] + Cold adapted KDO(2)-lipid (A) [extracellular space] + hydrogenphosphate [cytosol]
   Genes: IFLNKPJJ_03979 and IFLNKPJJ_03980 and IFLNKPJJ_00585 and IFLNKPJJ_00583 and IFLNKPJJ_00584 and IFLNKPJJ_03731 and IFLNKPJJ_03218

55. D-methionine transport via diffusion (extracellular to periplasm)
   D-Methionine [extracellular space] <-> D-Methionine [periplasm]
   Genes: IFLNKPJJ_03542 or IFLNKPJJ_02856 or IFLNKPJJ_02442 or IFLNKPJJ_01639

56. D-methionine transport via ABC system (periplasm)
   ATP(4-) [cytosol] + water [cytosol] + D-Methionine [periplasm] -> ADP(3-) [cytosol] + hydron [cytosol] + D-Methionine [cytosol] + hydrogenphosphate [cytosol]
   Genes: IFLNKPJJ_03589 and IFLNKPJJ_03588 and IFLNKPJJ_03590

57. 1,4-alpha-D-glucan transport via diffusion (extracellular to periplasm) irreversible
   1,4-alpha-D-glucan [extracellular space] -> 1,4-alpha-D-glucan [periplasm]
   Genes: IFLNKPJJ_04239

58. 1,4-alpha-D-glucan transport via ABC system (periplasm)
   1,4-alpha-D-glucan [periplasm] + ATP(4-) [cytosol] + water [cytosol] -> 1,4-alpha-D-glucan [cytosol] + ADP(3-) [cytosol] + hydron [cytosol] + hydrogenphosphate [cytosol]
   Genes: IFLNKPJJ_04244 and IFLNKPJJ_04242 and IFLNKPJJ_04240 and IFLNKPJJ_04243

59. LalaDgluMdapDala (pentapeptide) transport via diffusion (extracellular to periplasm)
   L-alanine-D-glutamate-meso-2,6-diaminoheptanedioate-D-alanine [extracellular space] <-> L-alanine-D-glutamate-meso-2,6-diaminoheptanedioate-D-alanine [periplasm]
   Genes: IFLNKPJJ_03542 or IFLNKPJJ_02856 or IFLNKPJJ_02442 or IFLNKPJJ_01639

60. Tetrapeptide (LalaDgluMdapDala) transport via ABC system (periplasm)
   L-alanine-D-glutamate-meso-2,6-diaminoheptanedioate-D-alanine [periplasm] + ATP(4-) [cytosol] + water [cytosol] -> L-alanine-D-glutamate-meso-2,6-diaminoheptanedioate-D-alanine [cytosol] + ADP(3-) [cytosol] + hydron [cytosol] + hydrogenphosphate [cytosol]
   Genes: (IFLNKPJJ_02548 and IFLNKPJJ_02544 and IFLNKPJJ_02547 and IFLNKPJJ_02546 and IFLNKPJJ_02545) or (IFLNKPJJ_01676 and IFLNKPJJ_01673 and IFLNKPJJ_01675 and IFLNKPJJ_01674)

61. LalaDgluMdap (tripeptide) transport via diffusion (extracellular to periplasm)
   L-alanine-D-glutamate-meso-2,6-diaminoheptanedioate [extracellular space] <-> L-alanine-D-glutamate-meso-2,6-diaminoheptanedioate [periplasm]
   Genes: IFLNKPJJ_03542 or IFLNKPJJ_02856 or IFLNKPJJ_02442 or IFLNKPJJ_01639

62. Tripeptide (LalaDgluMdap) transport via ABC system (periplasm)
   L-alanine-D-glutamate-meso-2,6-diaminoheptanedioate [periplasm] + ATP(4-) [cytosol] + water [cytosol] -> L-alanine-D-glutamate-meso-2,6-diaminoheptanedioate [cytosol] + ADP(3-) [cytosol] + hydron [cytosol] + hydrogenphosphate [cytosol]
   Genes: (IFLNKPJJ_02546 and IFLNKPJJ_02544 and IFLNKPJJ_02547 and IFLNKPJJ_02459 and IFLNKPJJ_02545) or (IFLNKPJJ_01676 and IFLNKPJJ_01673 and IFLNKPJJ_01675 and IFLNKPJJ_01674) or (IFLNKPJJ_02546 and IFLNKPJJ_02544 and IFLNKPJJ_02545 and IFLNKPJJ_02547 and IFLNKPJJ_02548)

63. GlcNAc-anhMurNAc transport via diffusion (extracellular to periplasm)
   N-Acetyl-D-glucosamine(anhydrous)N-Acetylmuramic acid [extracellular space] <-> N-Acetyl-D-glucosamine(anhydrous)N-Acetylmuramic acid [periplasm]
   Genes: IFLNKPJJ_03542 or IFLNKPJJ_02856 or IFLNKPJJ_02442 or IFLNKPJJ_01639

64. Transport (cytoplasm to periplasm)
   Undecaprenyl phosphate-4-amino-4-deoxy-L-arabinose [cytosol] -> Undecaprenyl phosphate-4-amino-4-deoxy-L-arabinose [periplasm]
   Genes: IFLNKPJJ_01591 and IFLNKPJJ_01592

65. 2-Acyl-sn-glycero-3-phosphoethanolamine (n-C12:0) transporter via facilitated diffusion (periplasm)
   2-Acyl-sn-glycero-3-phosphoethanolamine (n-C12:0) [periplasm] -> 2-Acyl-sn-glycero-3-phosphoethanolamine (n-C12:0) [cytosol]
   Genes: IFLNKPJJ_01049

66. 2-Acyl-sn-glycero-3-phosphatidate (n-C12:0) transporter via facilitated diffusion (periplasm)
   2-dodecanoyl-sn-glycerol 3-phosphate [periplasm] -> 2-dodecanoyl-sn-glycerol 3-phosphate [cytosol]
   Genes: IFLNKPJJ_01049

67. 2-Acyl-sn-glycero-3-phosphoglycerol (n-C18:0) transporter via facilitated diffusion (periplasm)
   2-Acyl-sn-glycero-3-phosphoglycerol (n-C18:0) [periplasm] -> 2-Acyl-sn-glycero-3-phosphoglycerol (n-C18:0) [cytosol]
   Genes: IFLNKPJJ_01049

68. 2-Acyl-sn-glycero-3-phosphoglycerol (n-C14:1) transporter via facilitated diffusion (periplasm)
   2-Acyl-sn-glycero-3-phosphoglycerol (n-C14:1) [periplasm] -> 2-Acyl-sn-glycero-3-phosphoglycerol (n-C14:1) [cytosol]
   Genes: IFLNKPJJ_01049

69. 2-Acyl-sn-glycero-3-phosphoglycerol (n-C16:1) transporter via facilitated diffusion (periplasm)
   2-Acyl-sn-glycero-3-phosphoglycerol (n-C16:1) [periplasm] -> 2-Acyl-sn-glycero-3-phosphoglycerol (n-C16:1) [cytosol]
   Genes: IFLNKPJJ_01049

70. 2-Acyl-sn-glycero-3-phosphoglycerol (n-C18:1) transporter via facilitated diffusion (periplasm)
   2-Acyl-sn-glycero-3-phosphoglycerol (n-C18:1) [periplasm] -> 2-Acyl-sn-glycero-3-phosphoglycerol (n-C18:1) [cytosol]
   Genes: IFLNKPJJ_01049

71. Phosphatidylglycerol transport via ABC system (n-C16:1, periplasm)
   ATP(4-) [cytosol] + water [cytosol] + Phosphatidylglycerol (dihexadec-9-enoyl, n-C16:1) [cytosol] -> ADP(3-) [cytosol] + hydron [cytosol] + Phosphatidylglycerol (dihexadec-9-enoyl, n-C16:1) [periplasm] + hydrogenphosphate [cytosol]
   Genes: IFLNKPJJ_02871

72. Phosphatidylglycerophosphate transport via ABC system (n-C12:0, periplasm)
   ATP(4-) [cytosol] + water [cytosol] + Phosphatidylglycerophosphate (didodecanoyl, n-C12:0) [cytosol] -> ADP(3-) [cytosol] + hydron [cytosol] + Phosphatidylglycerophosphate (didodecanoyl, n-C12:0) [periplasm] + hydrogenphosphate [cytosol]
   Genes: IFLNKPJJ_02871

73. Phosphatidylglycerophosphate transport via ABC system (n-C16:1, periplasm)
   ATP(4-) [cytosol] + water [cytosol] + Phosphatidylglycerophosphate (dihexadec-9-enoyl, n-C16:1) [cytosol] -> ADP(3-) [cytosol] + hydron [cytosol] + Phosphatidylglycerophosphate (dihexadec-9-enoyl, n-C16:1) [periplasm] + hydrogenphosphate [cytosol]
   Genes: IFLNKPJJ_02871

74. Phosphatidylglycerophosphate transport via ABC system (n-C18:1, periplasm)
   ATP(4-) [cytosol] + water [cytosol] + Phosphatidylglycerophosphate (dioctadec-11-enoyl, n-C18:1) [cytosol] -> ADP(3-) [cytosol] + hydron [cytosol] + Phosphatidylglycerophosphate (dioctadec-11-enoyl, n-C18:1) [periplasm] + hydrogenphosphate [cytosol]
   Genes: IFLNKPJJ_02871

75. Phosphatidate transport via ABC system (n-C12:0, periplasm)
   ATP(4-) [cytosol] + water [cytosol] + 1,2-didodecanoyl-sn-glycerol 3-phosphate [cytosol] -> ADP(3-) [cytosol] + hydron [cytosol] + 1,2-didodecanoyl-sn-glycerol 3-phosphate [periplasm] + hydrogenphosphate [cytosol]
   Genes: IFLNKPJJ_02871

76. Phosphatidate transport via ABC system (n-C18:1, periplasm)
   ATP(4-) [cytosol] + water [cytosol] + 1,2-dioctadec-11-enoyl-sn-glycerol 3-phosphate [cytosol] -> ADP(3-) [cytosol] + hydron [cytosol] + 1,2-dioctadec-11-enoyl-sn-glycerol 3-phosphate [periplasm] + hydrogenphosphate [cytosol]
   Genes: IFLNKPJJ_02871

77. 2-Acyl-sn-glycero-3-phosphoglycerol (n-C14:0) transporter via facilitated diffusion (periplasm)
   2-Acyl-sn-glycero-3-phosphoglycerol (n-C14:0) [periplasm] -> 2-Acyl-sn-glycero-3-phosphoglycerol (n-C14:0) [cytosol]
   Genes: IFLNKPJJ_01049

78. 2-Acyl-sn-glycero-3-phosphoglycerol (n-C16:0) transporter via facilitated diffusion (periplasm)
   2-Acyl-sn-glycero-3-phosphoglycerol (n-C16:0) [periplasm] -> 2-Acyl-sn-glycero-3-phosphoglycerol (n-C16:0) [cytosol]
   Genes: IFLNKPJJ_01049

79. Phosphatidylglycerol transport via ABC system (n-C16:0, periplasm)
   ATP(4-) [cytosol] + water [cytosol] + Phosphatidylglycerol (dihexadecanoyl, n-C16:0) [cytosol] -> ADP(3-) [cytosol] + hydron [cytosol] + Phosphatidylglycerol (dihexadecanoyl, n-C16:0) [periplasm] + hydrogenphosphate [cytosol]
   Genes: IFLNKPJJ_02871

80. Phosphatidylglycerophosphate transport via ABC system (n-C14:0, periplasm)
   ATP(4-) [cytosol] + water [cytosol] + Phosphatidylglycerophosphate (ditetradecanoyl, n-C14:0) [cytosol] -> ADP(3-) [cytosol] + hydron [cytosol] + Phosphatidylglycerophosphate (ditetradecanoyl, n-C14:0) [periplasm] + hydrogenphosphate [cytosol]
   Genes: IFLNKPJJ_02871

81. Maltohexaose transport via diffusion (extracellular to periplasm) irreversible
   Maltohexaose [extracellular space] -> Maltohexaose [periplasm]
   Genes: IFLNKPJJ_04239

82. Maltohexaose transport via ABC system (periplasm)
   ATP(4-) [cytosol] + water [cytosol] + Maltohexaose [periplasm] -> ADP(3-) [cytosol] + hydron [cytosol] + Maltohexaose [cytosol] + hydrogenphosphate [cytosol]
   Genes: IFLNKPJJ_04242 and IFLNKPJJ_04244 and IFLNKPJJ_04243 and IFLNKPJJ_04240

83. 2,3-diaminopropionate transport via diffusion
   2,3-diaminopropionate [extracellular space] <-> 2,3-diaminopropionate [periplasm]
   Genes: IFLNKPJJ_03542 or IFLNKPJJ_02856 or IFLNKPJJ_02442 or IFLNKPJJ_01639

84. Murein polymerizing transglycosylase
   2 undecaprenyldiphospho-N-acetyl-(N-acetylglucosaminyl)muramoyl-L-alanyl-D-gamma-glutamyl-meso-2,6-diaminopimeloyl-D-alanyl-D-alanine(4-) [cytosol] -> 2 hydron [cytosol] + Two linked disacharide pentapeptide murein units (uncrosslinked, middle of chain) [periplasm] + 2 ditrans,polycis-undecaprenyl diphosphate(3-) [cytosol]
   Genes: (IFLNKPJJ_02716 and IFLNKPJJ_03699 and IFLNKPJJ_00576) or (IFLNKPJJ_00395 and IFLNKPJJ_02716 and IFLNKPJJ_03699) or (IFLNKPJJ_01345 and IFLNKPJJ_02716 and IFLNKPJJ_03699) or (IFLNKPJJ_03638 and IFLNKPJJ_02716 and IFLNKPJJ_03699)

85. Murein polymerizing transglycosylase 2 (three linked units)
   Two linked disacharide pentapeptide murein units (uncrosslinked, middle of chain) [periplasm] + undecaprenyldiphospho-N-acetyl-(N-acetylglucosaminyl)muramoyl-L-alanyl-D-gamma-glutamyl-meso-2,6-diaminopimeloyl-D-alanyl-D-alanine(4-) [cytosol] -> hydron [cytosol] + Three linked disacharide pentapeptide murein units (uncrosslinked, middle of chain) [periplasm] + ditrans,polycis-undecaprenyl diphosphate(3-) [cytosol]
   Genes: (IFLNKPJJ_03638 and IFLNKPJJ_02716 and IFLNKPJJ_03699) or (IFLNKPJJ_02716 and IFLNKPJJ_03699 and IFLNKPJJ_00576) or (IFLNKPJJ_00395 and IFLNKPJJ_02716 and IFLNKPJJ_03699) or (IFLNKPJJ_01345 and IFLNKPJJ_02716 and IFLNKPJJ_03699)

86. glucose transport via diffusion (extracellular to periplasm)
   D-glucopyranose [extracellular space] <-> D-glucopyranose [periplasm]
   Genes: IFLNKPJJ_03542 or IFLNKPJJ_02856 or IFLNKPJJ_02442 or IFLNKPJJ_01639

87. Core oligosaccharide lipid A transport via ABC system (periplasm)
   ATP(4-) [cytosol] + Core oligosaccharide lipid A [cytosol] + water [cytosol] -> ADP(3-) [cytosol] + Core oligosaccharide lipid A [periplasm] + hydron [cytosol] + hydrogenphosphate [cytosol]
   Genes: IFLNKPJJ_02871

88. Core oligosaccharide lipid A transport via ABC system (periplasm to extracellular)
   ATP(4-) [cytosol] + Core oligosaccharide lipid A [periplasm] + water [cytosol] -> ADP(3-) [cytosol] + Core oligosaccharide lipid A [extracellular space] + hydron [cytosol] + hydrogenphosphate [cytosol]
   Genes: IFLNKPJJ_03218 and IFLNKPJJ_00584 and IFLNKPJJ_03979 and IFLNKPJJ_00583 and IFLNKPJJ_00585 and IFLNKPJJ_03731 and IFLNKPJJ_03980

89. Phosphatidylethanolamine transport via ABC system (n-C14:1, periplasm)
   ATP(4-) [cytosol] + water [cytosol] + Phosphatidylethanolamine (ditetradec-7-enoyl, n-C14:1) [cytosol] -> ADP(3-) [cytosol] + hydron [cytosol] + Phosphatidylethanolamine (ditetradec-7-enoyl, n-C14:1) [periplasm] + hydrogenphosphate [cytosol]
   Genes: IFLNKPJJ_02871

90. Phosphatidylethanolamine transport via ABC system (n-C16:1, periplasm)
   ATP(4-) [cytosol] + water [cytosol] + Phosphatidylethanolamine (dihexadec-9enoyl, n-C16:1) [cytosol] -> ADP(3-) [cytosol] + hydron [cytosol] + Phosphatidylethanolamine (dihexadec-9enoyl, n-C16:1) [periplasm] + hydrogenphosphate [cytosol]
   Genes: IFLNKPJJ_02871

91. Phosphatidylglycerol transport via ABC system (n-C14:0, periplasm)
   ATP(4-) [cytosol] + water [cytosol] + Phosphatidylglycerol (ditetradecanoyl, n-C14:0) [cytosol] -> ADP(3-) [cytosol] + hydron [cytosol] + Phosphatidylglycerol (ditetradecanoyl, n-C14:0) [periplasm] + hydrogenphosphate [cytosol]
   Genes: IFLNKPJJ_02871

92. Phosphatidylglycerol transport via ABC system (n-C14:1, periplasm)
   ATP(4-) [cytosol] + water [cytosol] + Phosphatidylglycerol (ditetradec-7-enoyl, n-C14:1) [cytosol] -> ADP(3-) [cytosol] + hydron [cytosol] + Phosphatidylglycerol (ditetradec-7-enoyl, n-C14:1) [periplasm] + hydrogenphosphate [cytosol]
   Genes: IFLNKPJJ_02871

93. Phosphatidylglycerol transport via ABC system (n-C18:0, periplasm)
   ATP(4-) [cytosol] + water [cytosol] + Phosphatidylglycerol (dioctadecanoyl, n-C18:0) [cytosol] -> ADP(3-) [cytosol] + hydron [cytosol] + Phosphatidylglycerol (dioctadecanoyl, n-C18:0) [periplasm] + hydrogenphosphate [cytosol]
   Genes: IFLNKPJJ_02871

94. Phosphatidylglycerol transport via ABC system (n-C18:1, periplasm)
   ATP(4-) [cytosol] + water [cytosol] + Phosphatidylglycerol (dioctadec-11-enoyl, n-C18:1) [cytosol] -> ADP(3-) [cytosol] + hydron [cytosol] + Phosphatidylglycerol (dioctadec-11-enoyl, n-C18:1) [periplasm] + hydrogenphosphate [cytosol]
   Genes: IFLNKPJJ_02871

95. Phosphatidylglycerophosphate transport via ABC system (n-C14:1, periplasm)
   ATP(4-) [cytosol] + water [cytosol] + Phosphatidylglycerophosphate (ditetradec-7-enoyl, n-C14:1) [cytosol] -> ADP(3-) [cytosol] + hydron [cytosol] + Phosphatidylglycerophosphate (ditetradec-7-enoyl, n-C14:1) [periplasm] + hydrogenphosphate [cytosol]
   Genes: IFLNKPJJ_02871

96. Phosphatidylglycerophosphate transport via ABC system (n-C16:0, periplasm)
   ATP(4-) [cytosol] + water [cytosol] + Phosphatidylglycerophosphate (dihexadecanoyl, n-C16:0) [cytosol] -> ADP(3-) [cytosol] + hydron [cytosol] + Phosphatidylglycerophosphate (dihexadecanoyl, n-C16:0) [periplasm] + hydrogenphosphate [cytosol]
   Genes: IFLNKPJJ_02871

97. Phosphatidylglycerophosphate transport via ABC system (n-C18:0, periplasm)
   ATP(4-) [cytosol] + water [cytosol] + Phosphatidylglycerophosphate (dioctadecanoyl, n-C18:0) [cytosol] -> ADP(3-) [cytosol] + hydron [cytosol] + Phosphatidylglycerophosphate (dioctadecanoyl, n-C18:0) [periplasm] + hydrogenphosphate [cytosol]
   Genes: IFLNKPJJ_02871

98. Phosphatidylglycerol transport via ABC system (n-C12:0, periplasm)
   ATP(4-) [cytosol] + water [cytosol] + Phosphatidylglycerol (didodecanoyl, n-C12:0) [cytosol] -> ADP(3-) [cytosol] + hydron [cytosol] + Phosphatidylglycerol (didodecanoyl, n-C12:0) [periplasm] + hydrogenphosphate [cytosol]
   Genes: IFLNKPJJ_02871

99. Phosphatidylethanolamine transport via ABC system (n-C14:0, periplasm)
   ATP(4-) [cytosol] + water [cytosol] + Phosphatidylethanolamine (ditetradecanoyl, n-C14:0) [cytosol] -> ADP(3-) [cytosol] + hydron [cytosol] + Phosphatidylethanolamine (ditetradecanoyl, n-C14:0) [periplasm] + hydrogenphosphate [cytosol]
   Genes: IFLNKPJJ_02871

100. 2-Acyl-sn-glycero-3-phosphoethanolamine (n-C14:1) transporter via facilitated diffusion (periplasm)
   2-Acyl-sn-glycero-3-phosphoethanolamine (n-C14:1) [periplasm] -> 2-Acyl-sn-glycero-3-phosphoethanolamine (n-C14:1) [cytosol]
   Genes: IFLNKPJJ_01049

101. 2-Acyl-sn-glycero-3-phosphoethanolamine (n-C16:1) transporter via facilitated diffusion (periplasm)
   2-Acyl-sn-glycero-3-phosphoethanolamine (n-C16:1) [periplasm] -> 2-Acyl-sn-glycero-3-phosphoethanolamine (n-C16:1) [cytosol]
   Genes: IFLNKPJJ_01049

102. 2-Acyl-sn-glycero-3-phosphatidate (n-C16:1) transporter via facilitated diffusion (periplasm)
   2-hexadec-9-enoyl-sn-glycerol 3-phosphate [periplasm] -> 2-hexadec-9-enoyl-sn-glycerol 3-phosphate [cytosol]
   Genes: IFLNKPJJ_01049

103. 2-Acyl-sn-glycero-3-phosphatidate (n-C18:1) transporter via facilitated diffusion (periplasm)
   2-octadec-11-enoyl-sn-glycerol 3-phosphate [periplasm] -> 2-octadec-11-enoyl-sn-glycerol 3-phosphate [cytosol]
   Genes: IFLNKPJJ_01049

104. 2-Acyl-sn-glycero-3-phosphoglycerol (n-C12:0) transporter via facilitated diffusion (periplasm)
   2-Acyl-sn-glycero-3-phosphoglycerol (n-C12:0) [periplasm] -> 2-Acyl-sn-glycero-3-phosphoglycerol (n-C12:0) [cytosol]
   Genes: IFLNKPJJ_01049

105. Phosphatidate transport via ABC system (n-C14:1, periplasm)
   ATP(4-) [cytosol] + water [cytosol] + 1,2-ditetradec-7-enoyl-sn-glycerol 3-phosphate [cytosol] -> ADP(3-) [cytosol] + hydron [cytosol] + 1,2-ditetradec-7-enoyl-sn-glycerol 3-phosphate [periplasm] + hydrogenphosphate [cytosol]
   Genes: IFLNKPJJ_02871

106. Phosphatidate transport via ABC system (n-C16:1, periplasm)
   ATP(4-) [cytosol] + water [cytosol] + 1,2-dihexadec-9-enoyl-sn-glycerol 3-phosphate [cytosol] -> ADP(3-) [cytosol] + hydron [cytosol] + 1,2-dihexadec-9-enoyl-sn-glycerol 3-phosphate [periplasm] + hydrogenphosphate [cytosol]
   Genes: IFLNKPJJ_02871

107. Phosphatidate transport via ABC system (n-C18:0, periplasm)
   ATP(4-) [cytosol] + water [cytosol] + 1,2-dioctadecanoyl-sn-glycerol 3-phosphate [cytosol] -> ADP(3-) [cytosol] + hydron [cytosol] + 1,2-dioctadecanoyl-sn-glycerol 3-phosphate [periplasm] + hydrogenphosphate [cytosol]
   Genes: IFLNKPJJ_02871

108. Phosphatidylethanolamine transport via ABC system (n-C12:0, periplasm)
   ATP(4-) [cytosol] + water [cytosol] + Phosphatidylethanolamine (didodecanoyl, n-C12:0) [cytosol] -> ADP(3-) [cytosol] + hydron [cytosol] + Phosphatidylethanolamine (didodecanoyl, n-C12:0) [periplasm] + hydrogenphosphate [cytosol]
   Genes: IFLNKPJJ_02871

109. DsbA protein reoxidation reaction (aerobic)
   Periplasmic protein disulfide isomerase I (reduced) [periplasm] + ubiquinone-8 [cytosol] -> Periplasmic protein disulfide isomerase I (oxidized) [periplasm] + ubiquinol-8 [cytosol]
   Genes: IFLNKPJJ_02610 and IFLNKPJJ_04437

110. Thiol:disulfide reductase (DsbC)
   Protein disulfide isomerase II (oxidized) [periplasm] + Fused thiol:disulfide interchange protein (reduced) [cytosol] -> Protein disulfide isomerase II (reduced) [periplasm] + Fused thiol:disulfide interchange protein (oxidized) [cytosol]
   Genes: IFLNKPJJ_00969 and IFLNKPJJ_04106

111. 2-Acyl-sn-glycero-3-phosphoethanolamine (n-C18:1) transporter via facilitated diffusion (periplasm)
   2-Acyl-sn-glycero-3-phosphoethanolamine (n-C18:1) [periplasm] -> 2-Acyl-sn-glycero-3-phosphoethanolamine (n-C18:1) [cytosol]
   Genes: IFLNKPJJ_01049

112. 2-Acyl-sn-glycero-3-phosphatidate (n-C14:0) transporter via facilitated diffusion (periplasm)
   2-tetradecanoyl-sn-glycerol 3-phosphate [periplasm] -> 2-tetradecanoyl-sn-glycerol 3-phosphate [cytosol]
   Genes: IFLNKPJJ_01049

113. 2-Acyl-sn-glycero-3-phosphatidate (n-C16:0) transporter via facilitated diffusion (periplasm)
   2-hexadecanoyl-sn-glycerol 3-phosphate [periplasm] -> 2-hexadecanoyl-sn-glycerol 3-phosphate [cytosol]
   Genes: IFLNKPJJ_01049

114. 2-Acyl-sn-glycero-3-phosphatidate (n-C18:0) transporter via facilitated diffusion (periplasm)
   2-octadecanoyl-sn-glycerol 3-phosphate [periplasm] -> 2-octadecanoyl-sn-glycerol 3-phosphate [cytosol]
   Genes: IFLNKPJJ_01049

115. 2-Acyl-sn-glycero-3-phosphatidate (n-C14:1) transporter via facilitated diffusion (periplasm)
   2-tetradec-7-enoyl-sn-glycerol 3-phosphate [periplasm] -> 2-tetradec-7-enoyl-sn-glycerol 3-phosphate [cytosol]
   Genes: IFLNKPJJ_01049

116. Phosphatidylethanolamine transport via ABC system (n-C18:1, periplasm)
   ATP(4-) [cytosol] + water [cytosol] + Phosphatidylethanolamine (dioctadec-11-enoyl, n-C18:1) [cytosol] -> ADP(3-) [cytosol] + hydron [cytosol] + Phosphatidylethanolamine (dioctadec-11-enoyl, n-C18:1) [periplasm] + hydrogenphosphate [cytosol]
   Genes: IFLNKPJJ_02871

117. Thiol:disulfide reductase (DsbG)
   Fused thiol:disulfide interchange protein (reduced) [cytosol] + Periplasmic disulfide isomerase/thiol-disulphide oxidase (oxidized) [periplasm] -> Fused thiol:disulfide interchange protein (oxidized) [cytosol] + Periplasmic disulfide isomerase/thiol-disulphide oxidase (reduced) [periplasm]
   Genes: IFLNKPJJ_03254 and IFLNKPJJ_04106

118. Arabinose modified core oligosaccharide lipid A transport via ABC system (periplasm to extracellular)
   4-Amino-4-deoxy-L-arabinose modified core oligosaccharide lipid A [periplasm] + ATP(4-) [cytosol] + water [cytosol] -> 4-Amino-4-deoxy-L-arabinose modified core oligosaccharide lipid A [extracellular space] + ADP(3-) [cytosol] + hydron [cytosol] + hydrogenphosphate [cytosol]
   Genes: IFLNKPJJ_03979 and IFLNKPJJ_03980 and IFLNKPJJ_00585 and IFLNKPJJ_00583 and IFLNKPJJ_00584 and IFLNKPJJ_03731 and IFLNKPJJ_03218

119. Enterobacterial common antigen (x4) core oligosaccharide lipid A transport via ABC system (periplasm to extracellular)
   ATP(4-) [cytosol] + (enterobacterial common antigen)x4 core oligosaccharide lipid A [periplasm] + water [cytosol] -> ADP(3-) [cytosol] + (enterobacterial common antigen)x4 core oligosaccharide lipid A [extracellular space] + hydron [cytosol] + hydrogenphosphate [cytosol]
   Genes: IFLNKPJJ_03979 and IFLNKPJJ_03980 and IFLNKPJJ_00585 and IFLNKPJJ_00583 and IFLNKPJJ_00584 and IFLNKPJJ_03731 and IFLNKPJJ_03218

120. Core oligosaccharide lipid A diphosphate transport via ABC system (periplasm to extracellular)
   ATP(4-) [cytosol] + Core oligosaccharide lipid A diphosphate [periplasm] + water [cytosol] -> ADP(3-) [cytosol] + Core oligosaccharide lipid A diphosphate [extracellular space] + hydron [cytosol] + hydrogenphosphate [cytosol]
   Genes: IFLNKPJJ_03979 and IFLNKPJJ_03980 and IFLNKPJJ_00585 and IFLNKPJJ_00583 and IFLNKPJJ_00584 and IFLNKPJJ_03731 and IFLNKPJJ_03218

121. 23dhbsz3 Fe III transport via ABC system periplasm
   ATP(4-) [cytosol] + 2-3-dihydroxybenzoylserine trimer-Fe-III [periplasm] + water [cytosol] -> ADP(3-) [cytosol] + 2-3-dihydroxybenzoylserine trimer-Fe-III [cytosol] + hydron [cytosol] + hydrogenphosphate [cytosol]
   Genes: IFLNKPJJ_03273 and IFLNKPJJ_03272 and IFLNKPJJ_03271 and IFLNKPJJ_03269

122. FAD transporter, periplasm
   Flavin adenine dinucleotide oxidized [cytosol] -> Flavin adenine dinucleotide oxidized [periplasm]
   Genes: IFLNKPJJ_01846

123. Transport of poly-?-1,6-N-acetyl-D-glucosamine (poly-?-1,6-N-acetyl-D-glucosamine synthase)
   Poly-?-1,6-N-acetyl-D-glucosamine [cytosol] -> Poly-?-1,6-N-acetyl-D-glucosamine [periplasm]
   Genes: IFLNKPJJ_02761 and IFLNKPJJ_02760

124. FAD transport, outer membrane
   Flavin adenine dinucleotide oxidized [periplasm] <-> Flavin adenine dinucleotide oxidized [extracellular space]
   Genes: IFLNKPJJ_03542 or IFLNKPJJ_01639 or IFLNKPJJ_02442 or IFLNKPJJ_02856

125. 1-O-methyl-Beta-D-glucuronate via diffusion (extracellular)
   1-O-methyl-Beta-D-glucuronate [extracellular space] <-> 1-O-methyl-Beta-D-glucuronate [periplasm]
   Genes: IFLNKPJJ_02442 or IFLNKPJJ_03542 or IFLNKPJJ_01639 or IFLNKPJJ_02856

126. FMN transporter, periplasm
   FMN [cytosol] -> FMN [periplasm]
   Genes: IFLNKPJJ_01846

127. FMN transport, outer membrane
   FMN [periplasm] <-> FMN [extracellular space]
   Genes: IFLNKPJJ_02856 or IFLNKPJJ_03542 or IFLNKPJJ_01639 or IFLNKPJJ_02442

128. manganese transport in via permease (no H+)
   manganese(2+) [cytosol] -> manganese(2+) [periplasm]
   Genes: IFLNKPJJ_02003

129. O16 antigen (x4) core oligosaccharide lipid A transport via ABC system (periplasm to extracellular)
   ATP(4-) [cytosol] + water [cytosol] + (O16 antigen)x4 core oligosaccharide lipid A [periplasm] -> ADP(3-) [cytosol] + hydron [cytosol] + (O16 antigen)x4 core oligosaccharide lipid A [extracellular space] + hydrogenphosphate [cytosol]
   Genes: IFLNKPJJ_03979 and IFLNKPJJ_03980 and IFLNKPJJ_00585 and IFLNKPJJ_00583 and IFLNKPJJ_00584 and IFLNKPJJ_03731 and IFLNKPJJ_03218

130. Phosphoethanolamine lipid A transport via ABC system (periplasm to extracellular)
   ATP(4-) [cytosol] + Phosphoethanolamine KDO(2)-lipid (A) [periplasm] + water [cytosol] -> ADP(3-) [cytosol] + Phosphoethanolamine KDO(2)-lipid (A) [extracellular space] + hydron [cytosol] + hydrogenphosphate [cytosol]
   Genes: IFLNKPJJ_03979 and IFLNKPJJ_03980 and IFLNKPJJ_00585 and IFLNKPJJ_00583 and IFLNKPJJ_00584 and IFLNKPJJ_03731 and IFLNKPJJ_03218

131. O16 antigen (flippase, cytoplasm to periplasm)
   O16 antigen undecaprenyl diphosphate [cytosol] -> O16 antigen undecaprenyl diphosphate [periplasm]
   Genes: GAP

Subsystem: Transport